Folate biosynthesis in Arcobacter nitrofigilis (strain ATCC 33309 / DSM 7299 / LMG 7604 / NCTC 12251 / CI)
Subsystem of Path2Models BMID000000140561, a genome-scale metabolic model of Arcobacter nitrofigilis (strain ATCC 33309 / DSM 7299 / LMG 7604 / NCTC 12251 / CI). It holds 25 reactions and 15 genes.
The model assigns no subsystems; reactions are grouped by the KEGG pathway of their KEGG reaction, so a group may be only a fragment of its pathway. Arrows are two-way because the pipeline did not curate directions.

1. dihydrofolate:NAD+ oxidoreductase, EC 1.5.1.3
   H(+) + NADH(2-) + folate <-> dihydrofolate(2-) + NAD(+)  (intracellular)
   Genes: Arnit_2697

2. 5,6,7,8-tetrahydrofolate:NAD+ oxidoreductase, EC 1.5.1.3
   H(+) + NADH(2-) + dihydrofolate(2-) <-> (6S)-5,6,7,8-tetrahydrofolate + NAD(+)  (intracellular)
   Genes: Arnit_2697

3. 5,6,7,8-tetrahydrofolate:NAD+ oxidoreductase, EC 1.5.1.3
   2 H(+) + 2 NADH(2-) + folate <-> (6S)-5,6,7,8-tetrahydrofolate + 2 NAD(+)  (intracellular)
   Genes: Arnit_2697

4. 5,6,7,8-tetrahydrofolate:NADP+ oxidoreductase, EC 1.5.1.3
   H(+) + dihydrofolate(2-) + NADPH <-> NADP(+) + (6S)-5,6,7,8-tetrahydrofolate  (intracellular)
   Genes: Arnit_2697

5. dihydrofolate:NADP+ oxidoreductase, EC 1.5.1.3
   H(+) + NADPH + folate <-> dihydrofolate(2-) + NADP(+)  (intracellular)
   Genes: Arnit_2697

6. 7,8-dihydropteroate:L-glutamate ligase (ADP-forming), EC 6.3.2.12, 6.3.2.17
   H(+) + dihydrofolate(2-) + ADP + phosphate <-> ATP + L-glutamate + 7,8-dihydropteroate  (intracellular)
   Genes: Arnit_0659

7. 2-amino-4-hydroxy-6-hydroxymethyl-7,8-dihydropteridine-diphosphate:4-aminobenzoate 2-amino-4-hydroxydihydropteridine-6-methenyltransferase, EC 2.5.1.15
   2-Amino-4-hydroxy-6-hydroxymethyl-7,8-dihydropteridine diphosphate + 4-aminobenzoate <-> diphosphate(3-) + 7,8-dihydropteroate  (intracellular)
   Genes: Arnit_1730

8. 2-amino-4-hydroxy-6-hydroxymethyl-7,8-dihydropteridine:4-aminobenzoate 2-amino-4-hydroxydihydropteridine-6-methenyltransferase, EC 2.5.1.15
   H2O + 7,8-dihydropteroate <-> 4-aminobenzoate + 2-amino-6-(hydroxymethyl)-7,8-dihydropteridin-4-ol  (intracellular)
   Genes: Arnit_1730

9. ATP:2-amino-4-hydroxy-6-hydroxymethyl-7,8-dihydropteridine 6'-pyrophosphotransferase, EC 2.7.6.3
   H(+) + 2-Amino-4-hydroxy-6-hydroxymethyl-7,8-dihydropteridine diphosphate + AMP <-> ATP + 2-amino-6-(hydroxymethyl)-7,8-dihydropteridin-4-ol  (intracellular)
   Genes: Arnit_0749

10. 2-amino-4-hydroxy-6-(D-erythro-1,2,3-trihydroxypropyl)-7,8-dihydropteridine glycolaldehyde-lyase, EC 4.1.2.25
   7,8-dihydroneopterin <-> glycolaldehyde + 2-amino-6-(hydroxymethyl)-7,8-dihydropteridin-4-ol  (intracellular)
   Genes: Arnit_0470

11. 4-amino-4-deoxychorismate pyruvate-lyase, EC 4.1.3.38
   H(+) + pyruvate + 4-aminobenzoate <-> 4-amino-4-deoxychorismate(1-)  (intracellular)
   Genes: Arnit_2756

12. chorismate:L-glutamine aminotransferase, EC 2.6.1.85
   chorismate(2-) + L-glutamine zwitterion <-> 4-amino-4-deoxychorismate(1-) + L-glutamate  (intracellular)
   Genes: Arnit_2759

13. Tetrahydrofolyl-[Glu](n):L-glutamate gamma-ligase (ADP-forming), EC 6.3.2.17
   Tetrahydrofolyl-[Glu](n) + ATP + L-glutamate <-> Tetrahydrofolyl-[Glu](n) + ADP + phosphate  (intracellular)
   Genes: Arnit_0659

14. Tetrahydrofolate:L-glutamate gamma-ligase (ADP-forming), EC 6.3.2.17
   ATP + (6S)-5,6,7,8-tetrahydrofolate + L-glutamate <-> a tetrahydrofolate-glutamate + ADP + phosphate  (intracellular)
   Genes: Arnit_0659

15. GTP 8,9-lyase (cyclic pyranopterin monophosphate-forming), EC 4.1.99.18
   H2O + GTP <-> diphosphate(3-) + cyclic pyranopterin monophosphate hydrate  (intracellular)
   Genes: Arnit_0594 or Arnit_3044

16. R09395
   cyclic pyranopterin monophosphate hydrate + 2 a sulfur acceptor <-> Molybdopterin  (intracellular)
   Genes: Arnit_2633 or Arnit_2634

17. 5,6,7,8-tetrahydrofolate:NADP+ oxidoreductase, EC 1.5.1.3
   2 H(+) + 2 NADPH + folate <-> 2 NADP(+) + (6S)-5,6,7,8-tetrahydrofolate  (intracellular)
   Genes: Arnit_2697

18. 7-aminomethyl-7-carbaguanine:NADP+ oxidoreductase, EC 1.7.1.13
   3 H(+) + 7-cyano-7-deazaguanine + 2 NADPH <-> 7-ammoniomethyl-7-deazaguanine + 2 NADP(+)  (intracellular)
   Genes: Arnit_0020

19. GTP 8,9-hydrolase, EC 3.5.4.16
   H(+) + H2O + GTP <-> Formamidopyrimidine nucleoside triphosphate  (intracellular)
   Genes: Arnit_2411

20. formamidopyrimidine nucleoside triphosphate amidohydrolase, EC 3.5.4.16
   H2O + Formamidopyrimidine nucleoside triphosphate <-> 2 H(+) + formate + triaminopyrimidine triphosphate  (intracellular)
   Genes: Arnit_2411

21. 2,5-Diaminopyrimidine nucleoside triphosphate mutase, EC 3.5.4.16
   H(+) + triaminopyrimidine triphosphate <-> 2,5-Diamino-6-(5'-triphosphoryl-3',4'-trihydroxy-2'-oxopentyl)- amino-4-oxopyrimidine  (intracellular)
   Genes: Arnit_2411

22. 2-Amino-4-hydroxy-6-(erythro-1,2,3-trihydroxypropyl) dihydropteridine triphosphate hydrolase, EC 3.5.4.16
   H(+) + H2O + 7,8-dihydroneopterin 3'-triphosphate(4-) <-> 2,5-Diamino-6-(5'-triphosphoryl-3',4'-trihydroxy-2'-oxopentyl)- amino-4-oxopyrimidine  (intracellular)
   Genes: Arnit_2411

23. 7-carboxy-7-carbaguanine:ammonia ligase (ADP-forming), EC 6.3.4.20
   H(+) + H2O + 7-cyano-7-deazaguanine + ADP + phosphate <-> NH4(+) + ATP + 7-carboxy-7-deazaguanine  (intracellular)
   Genes: Arnit_0500

24. 2-amino-4-hydroxy-6-(erythro-1,2,3-trihydroxypropyl) dihydropteridine triphosphate lyase, EC 4.2.3.12
   H(+) + triphosphate(4-) + 6-pyruvoyl-5,6,7,8-tetrahydropterin <-> H(+) + 7,8-dihydroneopterin 3'-triphosphate(4-)  (intracellular)
   Genes: Arnit_0499

25. 7,8-dihydroneopterin 3'-triphosphate acetaldehyde-lyase (6-carboxy-5,6,7,8-tetrahydropterin and triphosphate-forming), EC 4.1.2.50
   H(+) + H2O + 7,8-dihydroneopterin 3'-triphosphate(4-) <-> 2 H(+) + 6-carboxy-5,6,7,8-tetrahydropterin + triphosphate(4-) + acetaldehyde  (intracellular)
   Genes: Arnit_0499

Genes: Arnit_2697, Arnit_2759, Arnit_2756, Arnit_0659, Arnit_1730, Arnit_0749, Arnit_0470, Arnit_2411, Arnit_0499, Arnit_0594, Arnit_3044, Arnit_2633, Arnit_2634, Arnit_0500, Arnit_0020